lactate biosynthesis (archaea) in an organism or community that the file does not name
Subsystem of C_difficile_630 (cumbof/muODE), a genome-scale metabolic model of an organism or community that the file does not name. It holds 3 reactions and 2 genes.

1. Pyruvaldehyde:NAD+ oxidoreductase, EC 1.2.1.22
   H2O + NAD + 2-Oxopropanal => 2 H+ + Pyruvate + NADH  (cytosol)
   Genes: NC_009089_1_594

2. L-Fuculose-1-phosphate lactaldehyde-lyase, EC 4.1.2.17
   L-Fuculose1-phosphate <=> Glycerone-phosphate + L-Lactaldehyde  (cytosol)
   Genes: NC_009089_1_2363

3. (S)-lactaldehyde:NAD+ oxidoreductase, EC 1.2.1.22
   H2O + NAD + L-Lactaldehyde => 2 H+ + NADH + L-Lactate  (cytosol)
   Genes: NC_009089_1_594

Genes: NC_009089_1_594, NC_009089_1_2363